One subsystem of blankName (saracardoso/Metabolic_Models), a genome-scale metabolic model of Homo sapiens: 4034 reactions and 586 genes (part 21 of 21).

3912. Transport of Sphingomyelin (D18:1/16:1), Active Transport, EC 3.6.3.44
   ATP [cytosol] + H2O [cytosol] + Sm (D18:1/16:1), Sphingomyelin [cytosol] → ADP [cytosol] + H+ [cytosol] + Pi [cytosol] + Sm (D18:1/16:1), Sphingomyelin [extracellular]
   Genes: ABCB1 or ABCC1 Closed in the default model.

3913. Transport of Sphingomyelin (D18:1/17:0), EC 2.3.1.13
   Sm (D18:1/17:0), Sphingomyelin [cytosol] → Sm (D18:1/17:0), Sphingomyelin [extracellular] Closed in the default model.

3914. Transport of Sphingomyelin (D18:1/17:0), Vescicular, EC 3.6.3.1
   Sm (D18:1/17:0), Sphingomyelin [extracellular] → Sm (D18:1/17:0), Sphingomyelin [cytosol]
   Evidence: PMID 11581500, 10856719 Closed in the default model.

3915. Transport of Sphingomyelin (D18:1/17:0), Active, EC 3.6.3.44
   ATP [cytosol] + H2O [cytosol] + Sm (D18:1/17:0), Sphingomyelin [cytosol] → ADP [cytosol] + H+ [cytosol] + Pi [cytosol] + Sm (D18:1/17:0), Sphingomyelin [extracellular]
   Genes: ABCB1 or ABCC1 Closed in the default model.

3916. Transport of Sphingomyelin (D18:1/18:0)
   Sm (D18:1/18:0), Sphingomyelin [cytosol] → Sm (D18:1/18:0), Sphingomyelin [extracellular] Closed in the default model.

3917. Transport of Sphingomyelin (D18:1/18:0), Vescicular
   Sm (D18:1/18:0), Sphingomyelin [extracellular] → Sm (D18:1/18:0), Sphingomyelin [cytosol]
   Evidence: PMID 11581500, 10856719 Closed in the default model.

3918. Transport of Sphingomyelin (D18:1/18:0), Active, EC 3.6.3.44
   ATP [cytosol] + H2O [cytosol] + Sm (D18:1/18:0), Sphingomyelin [cytosol] → ADP [cytosol] + H+ [cytosol] + Pi [cytosol] + Sm (D18:1/18:0), Sphingomyelin [extracellular]
   Genes: ABCB1 or ABCC1 Closed in the default model.

3919. Transport of Sphingomyelin (D18:1/18:1)
   Sm (D18:1/18:1), Sphingomyelin [cytosol] → Sm (D18:1/18:1), Sphingomyelin [extracellular] Closed in the default model.

3920. Transport of Sphingomyelin (D18:1/18:1), Vescicular
   Sm (D18:1/18:1), Sphingomyelin [extracellular] → Sm (D18:1/18:1), Sphingomyelin [cytosol]
   Evidence: PMID 11581500, 10856719 Closed in the default model.

3921. Transport of Sphingomyelin (D18:1/18:1), Active, EC 3.6.3.44
   ATP [cytosol] + H2O [cytosol] + Sm (D18:1/18:1), Sphingomyelin [cytosol] → ADP [cytosol] + H+ [cytosol] + Pi [cytosol] + Sm (D18:1/18:1), Sphingomyelin [extracellular]
   Genes: ABCB1 or ABCC1 Closed in the default model.

3922. Transport of Sphingomyelin (D18:1/20:0)
   Sm (D18:1/20:0), Sphingomyelin [cytosol] → Sm (D18:1/20:0), Sphingomyelin [extracellular] Closed in the default model.

3923. Transport of Sphingomyelin (D18:1/20:0), Vescicular
   Sm (D18:1/20:0), Sphingomyelin [extracellular] → Sm (D18:1/20:0), Sphingomyelin [cytosol]
   Evidence: PMID 11581500, 10856719 Closed in the default model.

3924. Transport of Sphingomyelin (D18:1/20:0), Active, EC 3.6.3.44
   ATP [cytosol] + H2O [cytosol] + Sm (D18:1/20:0), Sphingomyelin [cytosol] → ADP [cytosol] + H+ [cytosol] + Pi [cytosol] + Sm (D18:1/20:0), Sphingomyelin [extracellular]
   Genes: ABCB1 or ABCC1 Closed in the default model.

3925. Transport of Sphingomyelin (D18:1/20:1)
   Sm (D18:1/20:1), Sphingomyelin [cytosol] → Sm (D18:1/20:1), Sphingomyelin [extracellular] Closed in the default model.

3926. Transport of Sphingomyelin (D18:1/20:1), Vescicular
   Sm (D18:1/20:1), Sphingomyelin [extracellular] → Sm (D18:1/20:1), Sphingomyelin [cytosol]
   Evidence: PMID 11581500, 10856719 Closed in the default model.

3927. Transport of Sphingomyelin (D18:1/20:1), Active, EC 3.6.3.44
   ATP [cytosol] + H2O [cytosol] + Sm (D18:1/20:1), Sphingomyelin [cytosol] → ADP [cytosol] + H+ [cytosol] + Pi [cytosol] + Sm (D18:1/20:1), Sphingomyelin [extracellular]
   Genes: ABCB1 or ABCC1 Closed in the default model.

3928. Transport of Sphingomyelin (D18:1/21:0)
   Sm (D18:1/21:0), Sphingomyelin [cytosol] → Sm (D18:1/21:0), Sphingomyelin [extracellular] Closed in the default model.

3929. Transport of Sphingomyelin (D18:1/21:0), Vescicular
   Sm (D18:1/21:0), Sphingomyelin [extracellular] → Sm (D18:1/21:0), Sphingomyelin [cytosol]
   Evidence: PMID 11581500, 10856719 Closed in the default model.

3930. Transport of Sphingomyelin (D18:1/21:0), Active, EC 3.6.3.44
   ATP [cytosol] + H2O [cytosol] + Sm (D18:1/21:0), Sphingomyelin [cytosol] → ADP [cytosol] + H+ [cytosol] + Pi [cytosol] + Sm (D18:1/21:0), Sphingomyelin [extracellular]
   Genes: ABCB1 or ABCC1 Closed in the default model.

3931. Transport of Sphingomyelin (D18:1/22:0)
   Sm (D18:1/22:0), Sphingomyelin [cytosol] → Sm (D18:1/22:0), Sphingomyelin [extracellular] Closed in the default model.

3932. Transport of Sphingomyelin (D18:1/22:0), Vescicular Transport
   Sm (D18:1/22:0), Sphingomyelin [extracellular] → Sm (D18:1/22:0), Sphingomyelin [cytosol]
   Evidence: PMID 11581500, 10856719 Closed in the default model.

3933. Transport of Sphingomyelin (D18:1/22:0), Active Transport, EC 3.6.3.44
   ATP [cytosol] + H2O [cytosol] + Sm (D18:1/22:0), Sphingomyelin [cytosol] → ADP [cytosol] + H+ [cytosol] + Pi [cytosol] + Sm (D18:1/22:0), Sphingomyelin [extracellular]
   Genes: ABCB1 or ABCC1 Closed in the default model.

3934. Transport of Sphingomyelin (D18:1/22:1), EC 2.3.1.13
   Sm (D18:1/22:1), Sphingomyelin [cytosol] → Sm (D18:1/22:1), Sphingomyelin [extracellular] Closed in the default model.

3935. Transport of Sphingomyelin (D18:1/22:1), Vescicular
   Sm (D18:1/22:1), Sphingomyelin [extracellular] → Sm (D18:1/22:1), Sphingomyelin [cytosol]
   Evidence: PMID 11581500, 10856719 Closed in the default model.

3936. Transport of Sphingomyelin (D18:1/22:1), Active, EC 3.6.3.44
   ATP [cytosol] + H2O [cytosol] + Sm (D18:1/22:1), Sphingomyelin [cytosol] → ADP [cytosol] + H+ [cytosol] + Pi [cytosol] + Sm (D18:1/22:1), Sphingomyelin [extracellular]
   Genes: ABCB1 or ABCC1 Closed in the default model.

3937. Transport of Sphingomyelin (D18:1/23:0)
   Sm (D18:1/23:0), Sphingomyelin [cytosol] → Sm (D18:1/23:0), Sphingomyelin [extracellular] Closed in the default model.

3938. Transport of Sphingomyelin (D18:1/23:0), Vescicular
   Sm (D18:1/23:0), Sphingomyelin [extracellular] → Sm (D18:1/23:0), Sphingomyelin [cytosol]
   Evidence: PMID 11581500, 10856719 Closed in the default model.

3939. Transport of Sphingomyelin (D18:1/23:0), Active, EC 3.6.3.44
   ATP [cytosol] + H2O [cytosol] + Sm (D18:1/23:0), Sphingomyelin [cytosol] → ADP [cytosol] + H+ [cytosol] + Pi [cytosol] + Sm (D18:1/23:0), Sphingomyelin [extracellular]
   Genes: ABCB1 or ABCC1 Closed in the default model.

3940. Transport of Sphingomyelin (D18:0/24:0)
   Sm (D18:0/24:0), Sphingomyelin [cytosol] → Sm (D18:0/24:0), Sphingomyelin [extracellular] Closed in the default model.

3941. Transport of Sphingomyelin (D18:0/24:0), Vescicular Transport
   Sm (D18:0/24:0), Sphingomyelin [extracellular] → Sm (D18:0/24:0), Sphingomyelin [cytosol]
   Evidence: PMID 11581500, 10856719 Closed in the default model.

3942. Transport of Sphingomyelin (D18:0/24:0), Active Transport, EC 3.6.3.44
   ATP [cytosol] + H2O [cytosol] + Sm (D18:0/24:0), Sphingomyelin [cytosol] → ADP [cytosol] + H+ [cytosol] + Pi [cytosol] + Sm (D18:0/24:0), Sphingomyelin [extracellular]
   Genes: ABCB1 or ABCC1 Closed in the default model.

3943. Transport of Sphingomyelin (D18:0/25:0)
   Sm (D18:0/25:0), Sphingomyelin [cytosol] → Sm (D18:0/25:0), Sphingomyelin [extracellular] Closed in the default model.

3944. Transport of Sphingomyelin (D18:0/25:0), Vescicular Transport
   Sm (D18:0/25:0), Sphingomyelin [extracellular] → Sm (D18:0/25:0), Sphingomyelin [cytosol]
   Evidence: PMID 11581500, 10856719 Closed in the default model.

3945. Transport of Sphingomyelin (D18:0/25:0), Active Transport, EC 3.6.3.44
   ATP [cytosol] + H2O [cytosol] + Sm (D18:0/25:0), Sphingomyelin [cytosol] → ADP [cytosol] + H+ [cytosol] + Pi [cytosol] + Sm (D18:0/25:0), Sphingomyelin [extracellular]
   Genes: ABCB1 or ABCC1 Closed in the default model.

3946. Transport of 2-Hydroxy-Isocaproate, Extracellular, Uptake, EC 3.6.3.44
   2-Hydroxy-Isocaproate [extracellular] → 2-Hydroxy-Isocaproate [cytosol] Closed in the default model.

3947. Transport of 2-Hydroxy-Isocaproate, Extracellular, Secretion
   2-Hydroxy-Isocaproate [cytosol] → 2-Hydroxy-Isocaproate [extracellular] Closed in the default model.

3948. Facilitated Diffusion via Aquaporin into Extracellular Space, EC 3.6.3.44
   methylamine [cytosol] ⇌ methylamine [extracellular]
   Genes: AQP8
   Evidence: PMID 15948717

3949. Transport via Proton Antiport (Ammonium Transporter Rh Type C Or Type B) into Extracellular Space
   H+ [cytosol] + methylamine [extracellular] → H+ [extracellular] + methylamine [cytosol]
   Genes: RHBG or RHCG Closed in the default model.

3950. Uptake via Octn2 Transporter into Extracellular Space
   Na+ [extracellular] + hexadecenoylcarnitine(9) [extracellular] → hexadecenoylcarnitine(9) [cytosol] + Na+ [cytosol]
   Genes: SLC1A5 or SLC22A5
   Evidence: PMID 9685390, 11306651 Closed in the default model.

3951. Passive Diffusion into Extracellular Space
   hexadecenoylcarnitine(9) [cytosol] ⇌ hexadecenoylcarnitine(9) [extracellular]
   Evidence: PMID 26037250

3952. Transport As Vitamin D
   calcitriol [extracellular] → calcitriol [cytosol]
   Genes: NPC1L1 or SCARB1 or CD36 Closed in the default model.

3953. Assumed Passive Diffusion into Extracellular Space
   calcitriol [cytosol] → calcitriol [extracellular]

3954. Transport of Apo B, Extracellular
   apoB100 [cytosol] → apoB100 [extracellular] Closed in the default model.

3955. Transport of Apo B, Extracellular
   apoB100 [extracellular] → apoB100 [cytosol] Closed in the default model.

3956. Transport of Apo C1, Extracellular
   apoC1 [cytosol] → apoC1 [extracellular] Closed in the default model.

3957. Transport of Apo C1, Extracellular
   apoC1 [extracellular] → apoC1 [cytosol] Closed in the default model.

3958. Transport of Apo C2, Extracellular
   apoC2 [cytosol] → apoC2 [extracellular] Closed in the default model.

3959. Transport of Apo C2, Extracellular
   apoC2 [extracellular] → apoC2 [cytosol] Closed in the default model.

3960. Transport of Apo C3, Extracellular
   apoC3 [cytosol] → apoC3 [extracellular] Closed in the default model.

3961. Transport of Apo C3, Extracellular
   apoC3 [extracellular] → apoC3 [cytosol] Closed in the default model.

3962. Transport of Apo E, Extracellular
   apoE [cytosol] → apoE [extracellular] Closed in the default model.

3963. Transport of Apo E, Extracellular
   apoE [extracellular] → apoE [cytosol] Closed in the default model.

3964. 12-Dehydrocholic acid ABC bile acid transporter
   ATP [cytosol] + H2O [cytosol] + 12-Dehydrocholic acid; 12-Oxodeoxycholic acid; 12oxo-3alpha,7alpha-Dihydroxy-5beta-cholan-24-oic acid [cytosol] → ADP [cytosol] + H+ [cytosol] + Pi [cytosol] + 12-Dehydrocholic acid; 12-Oxodeoxycholic acid; 12oxo-3alpha,7alpha-Dihydroxy-5beta-cholan-24-oic acid [extracellular]
   Genes: ABCC2 or ABCB11 or ABCC3 or ABCC4
   Evidence: PMID 25210150, 26579438, 23506869 Closed in the default model.

3965. 12-Dehydrocholic acid transport via bicarbonate countertransport
   HCO3- [cytosol] + 12-Dehydrocholic acid; 12-Oxodeoxycholic acid; 12oxo-3alpha,7alpha-Dihydroxy-5beta-cholan-24-oic acid [extracellular] → HCO3- [extracellular] + 12-Dehydrocholic acid; 12-Oxodeoxycholic acid; 12oxo-3alpha,7alpha-Dihydroxy-5beta-cholan-24-oic acid [cytosol]
   Genes: SLCO1B3 or SLCO1B1 or SLC51A or SLC51B
   Evidence: PMID 25210150, 26579438 Closed in the default model.

3966. 12-Dehydrocholic acid transport via sodium cotransport
   2 Na+ [extracellular] + 12-Dehydrocholic acid; 12-Oxodeoxycholic acid; 12oxo-3alpha,7alpha-Dihydroxy-5beta-cholan-24-oic acid [extracellular] → 2 Na+ [cytosol] + 12-Dehydrocholic acid; 12-Oxodeoxycholic acid; 12oxo-3alpha,7alpha-Dihydroxy-5beta-cholan-24-oic acid [cytosol]
   Genes: SLC10A1 or SLC10A2
   Evidence: PMID 25210150, 26579438 Closed in the default model.

3967. 3-Dehydrochenodeoxycholic acid ABC bile acid transporter
   ATP [cytosol] + H2O [cytosol] + 3-Dehydrochenodeoxychollyc acid; 7oxo-3alpha-hydroxy-5beta-cholan-24-oic acid [cytosol] → ADP [cytosol] + H+ [cytosol] + Pi [cytosol] + 3-Dehydrochenodeoxychollyc acid; 7oxo-3alpha-hydroxy-5beta-cholan-24-oic acid [extracellular]
   Genes: ABCC2 or ABCB11 or ABCC3 or ABCC4
   Evidence: PMID 25210150, 26579438, 23506869 Closed in the default model.

3968. 3-Dehydrochenodeoxycholic acid transport via bicarbonate countertransport
   HCO3- [cytosol] + 3-Dehydrochenodeoxychollyc acid; 7oxo-3alpha-hydroxy-5beta-cholan-24-oic acid [extracellular] → HCO3- [extracellular] + 3-Dehydrochenodeoxychollyc acid; 7oxo-3alpha-hydroxy-5beta-cholan-24-oic acid [cytosol]
   Genes: SLCO1B3 or SLCO1B1 or SLC51A or SLC51B
   Evidence: PMID 25210150, 26579438 Closed in the default model.

3969. 3-Dehydrochenodeoxycholic acid transport via sodium cotransport
   2 Na+ [extracellular] + 3-Dehydrochenodeoxychollyc acid; 7oxo-3alpha-hydroxy-5beta-cholan-24-oic acid [extracellular] → 2 Na+ [cytosol] + 3-Dehydrochenodeoxychollyc acid; 7oxo-3alpha-hydroxy-5beta-cholan-24-oic acid [cytosol]
   Genes: SLC10A1 or SLC10A2
   Evidence: PMID 25210150, 26579438 Closed in the default model.

3970. 3-Dehydrocholic acid  ABC bile acid transporter
   ATP [cytosol] + H2O [cytosol] + 3-Dehydrocholic acid; 3oxo-7alpha,12alpha-Dihydroxy-5beta-cholan-24-oic acid [cytosol] → ADP [cytosol] + H+ [cytosol] + Pi [cytosol] + 3-Dehydrocholic acid; 3oxo-7alpha,12alpha-Dihydroxy-5beta-cholan-24-oic acid [extracellular]
   Genes: ABCC2 or ABCB11 or ABCC3 or ABCC4
   Evidence: PMID 25210150, 26579438, 23506869 Closed in the default model.

3971. 3-Dehydrocholic acid  transport via bicarbonate countertransport
   HCO3- [cytosol] + 3-Dehydrocholic acid; 3oxo-7alpha,12alpha-Dihydroxy-5beta-cholan-24-oic acid [extracellular] → HCO3- [extracellular] + 3-Dehydrocholic acid; 3oxo-7alpha,12alpha-Dihydroxy-5beta-cholan-24-oic acid [cytosol]
   Genes: SLCO1B3 or SLCO1B1 or SLC51A or SLC51B
   Evidence: PMID 25210150, 26579438 Closed in the default model.

3972. 3-Dehydrocholic acid  transport via sodium cotransport
   2 Na+ [extracellular] + 3-Dehydrocholic acid; 3oxo-7alpha,12alpha-Dihydroxy-5beta-cholan-24-oic acid [extracellular] → 2 Na+ [cytosol] + 3-Dehydrocholic acid; 3oxo-7alpha,12alpha-Dihydroxy-5beta-cholan-24-oic acid [cytosol]
   Genes: SLC10A1 or SLC10A2
   Evidence: PMID 25210150, 26579438 Closed in the default model.

3973. 3-dehydro-deoxycholic acid ABC bile acid transporter
   ATP [cytosol] + H2O [cytosol] + 3-dehydro-Deoxycholate [cytosol] → ADP [cytosol] + H+ [cytosol] + Pi [cytosol] + 3-dehydro-Deoxycholate [extracellular]
   Genes: ABCC2 or ABCB11 or ABCC3
   Evidence: PMID 25210150, 26579438 Closed in the default model.

3974. 3-dehydro-deoxycholic acid transport via bicarbonate countertransport
   HCO3- [cytosol] + 3-dehydro-Deoxycholate [extracellular] → HCO3- [extracellular] + 3-dehydro-Deoxycholate [cytosol]
   Genes: SLCO1B3 or SLCO1B1 or SLC51A or SLC51B
   Evidence: PMID 25210150, 26579438 Closed in the default model.

3975. 3-dehydro-deoxycholic acid transport via sodium cotransport
   2 Na+ [extracellular] + 3-dehydro-Deoxycholate [extracellular] → 2 Na+ [cytosol] + 3-dehydro-Deoxycholate [cytosol]
   Genes: SLC10A1 or SLC10A2
   Evidence: PMID 25210150, 26579438 Closed in the default model.

3976. 3-dehydro-lithocholic acid ABC bile acid transporter
   ATP [cytosol] + H2O [cytosol] + 3-dehydro-Lithocholate [cytosol] → ADP [cytosol] + H+ [cytosol] + Pi [cytosol] + 3-dehydro-Lithocholate [extracellular]
   Genes: ABCC2 or ABCB11 or ABCC3
   Evidence: PMID 25210150, 26579438 Closed in the default model.

3977. 3-dehydro-lithocholic acid transport via bicarbonate countertransport
   HCO3- [cytosol] + 3-dehydro-Lithocholate [extracellular] → HCO3- [extracellular] + 3-dehydro-Lithocholate [cytosol]
   Genes: SLCO1B3 or SLCO1B1 or SLC51A or SLC51B
   Evidence: PMID 25210150, 26579438 Closed in the default model.

3978. 3-dehydro-lithocholic acid transport via sodium cotransport
   2 Na+ [extracellular] + 3-dehydro-Lithocholate [extracellular] → 2 Na+ [cytosol] + 3-dehydro-Lithocholate [cytosol]
   Genes: SLC10A1 or SLC10A2
   Evidence: PMID 25210150, 26579438 Closed in the default model.

3979. 7-Dehydrochenodeoxycholic acid ABC bile acid transporter
   ATP [cytosol] + H2O [cytosol] + 7-Dehydrochenodeoxycholic acid; 7oxo-3alpha-hydroxy-5beta-cholan-24-oic acid [cytosol] → ADP [cytosol] + H+ [cytosol] + Pi [cytosol] + 7-Dehydrochenodeoxycholic acid; 7oxo-3alpha-hydroxy-5beta-cholan-24-oic acid [extracellular]
   Genes: ABCC2 or ABCB11 or ABCC3 or ABCC4
   Evidence: PMID 25210150, 26579438, 23506869 Closed in the default model.

3980. 7-Dehydrochenodeoxycholic acid transport via bicarbonate countertransport
   HCO3- [cytosol] + 7-Dehydrochenodeoxycholic acid; 7oxo-3alpha-hydroxy-5beta-cholan-24-oic acid [extracellular] → HCO3- [extracellular] + 7-Dehydrochenodeoxycholic acid; 7oxo-3alpha-hydroxy-5beta-cholan-24-oic acid [cytosol]
   Genes: SLCO1B3 or SLCO1B1 or SLC51A or SLC51B
   Evidence: PMID 25210150, 26579438 Closed in the default model.

3981. 7-Dehydrochenodeoxycholic acid transport via sodium cotransport
   2 Na+ [extracellular] + 7-Dehydrochenodeoxycholic acid; 7oxo-3alpha-hydroxy-5beta-cholan-24-oic acid [extracellular] → 2 Na+ [cytosol] + 7-Dehydrochenodeoxycholic acid; 7oxo-3alpha-hydroxy-5beta-cholan-24-oic acid [cytosol]
   Genes: SLC10A1 or SLC10A2
   Evidence: PMID 25210150, 26579438 Closed in the default model.

3982. 7-Dehydrocholic acid ABC bile acid transporter
   ATP [cytosol] + H2O [cytosol] + 7-Dehydrocholic acid; 7-Oxodeoxycholic acid; 7oxo-3alpha,12alpha-Dihydroxy-5beta-cholan-24-oic acid [cytosol] → ADP [cytosol] + H+ [cytosol] + Pi [cytosol] + 7-Dehydrocholic acid; 7-Oxodeoxycholic acid; 7oxo-3alpha,12alpha-Dihydroxy-5beta-cholan-24-oic acid [extracellular]
   Genes: ABCC2 or ABCB11 or ABCC3 or ABCC4
   Evidence: PMID 25210150, 26579438, 23506869 Closed in the default model.

3983. 7-Dehydrocholic acid transport via bicarbonate countertransport
   HCO3- [cytosol] + 7-Dehydrocholic acid; 7-Oxodeoxycholic acid; 7oxo-3alpha,12alpha-Dihydroxy-5beta-cholan-24-oic acid [extracellular] → HCO3- [extracellular] + 7-Dehydrocholic acid; 7-Oxodeoxycholic acid; 7oxo-3alpha,12alpha-Dihydroxy-5beta-cholan-24-oic acid [cytosol]
   Genes: SLCO1B3 or SLCO1B1 or SLC51A or SLC51B
   Evidence: PMID 25210150, 26579438 Closed in the default model.

3984. 7-Dehydrocholic acid transport via sodium cotransport
   2 Na+ [extracellular] + 7-Dehydrocholic acid; 7-Oxodeoxycholic acid; 7oxo-3alpha,12alpha-Dihydroxy-5beta-cholan-24-oic acid [extracellular] → 2 Na+ [cytosol] + 7-Dehydrocholic acid; 7-Oxodeoxycholic acid; 7oxo-3alpha,12alpha-Dihydroxy-5beta-cholan-24-oic acid [cytosol]
   Genes: SLC10A1 or SLC10A2
   Evidence: PMID 25210150, 26579438 Closed in the default model.

3985. Cholic acid 3-sulfate ABC bile acid transporter
   ATP [cytosol] + H2O [cytosol] + Cholic acid 3-sulfate [cytosol] → ADP [cytosol] + H+ [cytosol] + Pi [cytosol] + Cholic acid 3-sulfate [extracellular]
   Genes: ABCC2 or ABCC3 or ABCG2 or ABCC4
   Evidence: PMID 19131563, 25210150 Closed in the default model.

3986. Cholic acid 3-sulfate transport via bicarbonate countertransport
   HCO3- [cytosol] + Cholic acid 3-sulfate [extracellular] → HCO3- [extracellular] + Cholic acid 3-sulfate [cytosol]
   Genes: SLCO1B3 or SLCO1B1
   Evidence: PMID 19131563 Closed in the default model.

3987. Coprostanol ABC bile acid transporter
   ATP [cytosol] + H2O [cytosol] + Coprostanol [cytosol] → ADP [cytosol] + H+ [cytosol] + Pi [cytosol] + Coprostanol [extracellular]
   Genes: ABCC2 or ABCB11 or ABCC3 or ABCC4
   Evidence: PMID 25210150, 26579438, 23506869 Closed in the default model.

3988. Coprostanol transport via bicarbonate countertransport
   HCO3- [cytosol] + Coprostanol [extracellular] → HCO3- [extracellular] + Coprostanol [cytosol]
   Genes: SLCO1B3 or SLCO1B1 or SLC51A or SLC51B
   Evidence: PMID 25210150, 26579438 Closed in the default model.

3989. Coprostanol transport via sodium cotransport
   2 Na+ [extracellular] + Coprostanol [extracellular] → 2 Na+ [cytosol] + Coprostanol [cytosol]
   Genes: SLC10A1 or SLC10A2
   Evidence: PMID 25210150, 26579438 Closed in the default model.

3990. Deoxycholic acid 3-sulfate ABC bile acid transporter
   ATP [cytosol] + H2O [cytosol] + Deoxycholic acid 3-sulfate [cytosol] → ADP [cytosol] + H+ [cytosol] + Pi [cytosol] + Deoxycholic acid 3-sulfate [extracellular]
   Genes: ABCC2 or ABCC3 or ABCG2 or ABCC4
   Evidence: PMID 19131563, 25210150 Closed in the default model.

3991. Deoxycholic acid 3-sulfate transport via bicarbonate countertransport
   HCO3- [cytosol] + Deoxycholic acid 3-sulfate [extracellular] → HCO3- [extracellular] + Deoxycholic acid 3-sulfate [cytosol]
   Genes: SLCO1B3 or SLCO1B1
   Evidence: PMID 19131563 Closed in the default model.

3992. Glycocholic acid 3-sulfate ABC bile acid transporter
   ATP [cytosol] + H2O [cytosol] + Glycocholic acid 3-sulfate [cytosol] → ADP [cytosol] + H+ [cytosol] + Pi [cytosol] + Glycocholic acid 3-sulfate [extracellular]
   Genes: ABCC2 or ABCC3 or ABCG2 or ABCC4
   Evidence: PMID 19131563, 25210150 Closed in the default model.

3993. Glycocholic acid 3-sulfate transport via bicarbonate countertransport
   HCO3- [cytosol] + Glycocholic acid 3-sulfate [extracellular] → HCO3- [extracellular] + Glycocholic acid 3-sulfate [cytosol]
   Genes: SLCO1B3 or SLCO1B1
   Evidence: PMID 19131563 Closed in the default model.

3994. Glycochenodeoxycholic acid 3-sulfate ABC bile acid transporter
   ATP [cytosol] + H2O [cytosol] + Glycochenodeoxycholic acid 3-sulfate [cytosol] → ADP [cytosol] + H+ [cytosol] + Pi [cytosol] + Glycochenodeoxycholic acid 3-sulfate [extracellular]
   Genes: ABCC2 or ABCC3 or ABCG2 or ABCC4
   Evidence: PMID 19131563, 25210150 Closed in the default model.

3995. Glycochenodeoxycholic acid 3-sulfate via bicarbonate countertransport
   HCO3- [cytosol] + Glycochenodeoxycholic acid 3-sulfate [extracellular] → HCO3- [extracellular] + Glycochenodeoxycholic acid 3-sulfate [cytosol]
   Genes: SLCO1B3 or SLCO1B1
   Evidence: PMID 19131563 Closed in the default model.

3996. Glycodeoxycholic acid 3-sulfate ABC bile acid transporter
   ATP [cytosol] + H2O [cytosol] + Glycodeoxycholic acid 3-sulfate [cytosol] → ADP [cytosol] + H+ [cytosol] + Pi [cytosol] + Glycodeoxycholic acid 3-sulfate [extracellular]
   Genes: ABCC2 or ABCC3 or ABCG2 or ABCC4
   Evidence: PMID 19131563, 25210150 Closed in the default model.

3997. Glycodeoxycholic acid 3-sulfate via bicarbonate countertransport
   HCO3- [cytosol] + Glycodeoxycholic acid 3-sulfate [extracellular] → HCO3- [extracellular] + Glycodeoxycholic acid 3-sulfate [cytosol]
   Genes: SLCO1B3 or SLCO1B1
   Evidence: PMID 19131563 Closed in the default model.

3998. Glycoursodeoxycholic acid 3-sulfate ABC bile acid transporter
   ATP [cytosol] + H2O [cytosol] + Glycoursodeoxycholic acid 3-sulfate [cytosol] → ADP [cytosol] + H+ [cytosol] + Pi [cytosol] + Glycoursodeoxycholic acid 3-sulfate [extracellular]
   Genes: ABCC2 or ABCC3 or ABCG2 or ABCC4
   Evidence: PMID 19131563, 25210150 Closed in the default model.

3999. Glycoursodeoxycholic acid 3-sulfate via bicarbonate countertransport
   HCO3- [cytosol] + Glycoursodeoxycholic acid 3-sulfate [extracellular] → HCO3- [extracellular] + Glycoursodeoxycholic acid 3-sulfate [cytosol]
   Genes: SLCO1B3 or SLCO1B1
   Evidence: PMID 19131563 Closed in the default model.

4000. hyocholic acid ABC bile acid transporter
   ATP [cytosol] + H2O [cytosol] + Hyocholic acid; gamma-Muricholate [cytosol] → ADP [cytosol] + H+ [cytosol] + Pi [cytosol] + Hyocholic acid; gamma-Muricholate [extracellular]
   Genes: ABCC2 or ABCB11 or ABCC3
   Evidence: PMID 25210150, 26579438 Closed in the default model.

4001. hyocholic acid transport via bicarbonate countertransport
   HCO3- [cytosol] + Hyocholic acid; gamma-Muricholate [extracellular] → HCO3- [extracellular] + Hyocholic acid; gamma-Muricholate [cytosol]
   Genes: SLCO1B3 or SLCO1B1 or SLC51A or SLC51B
   Evidence: PMID 25210150, 26579438 Closed in the default model.

4002. Bile salt transport (hyocholic acid)
   Hyocholic acid; gamma-Muricholate [cytosol] → Hyocholic acid; gamma-Muricholate [endoplasmic reticulum]
   Evidence: PMID 15975683 Closed in the default model.

4003. hyocholic acid transport via sodium cotransport
   2 Na+ [extracellular] + Hyocholic acid; gamma-Muricholate [extracellular] → 2 Na+ [cytosol] + Hyocholic acid; gamma-Muricholate [cytosol]
   Genes: SLC10A1 or SLC10A2
   Evidence: PMID 25210150, 26579438 Closed in the default model.

4004. Isochenodeoxycholic acid ABC bile acid transporter
   ATP [cytosol] + H2O [cytosol] + Isochenodeoxycholic acid; 3beta,7alpha-Dihydroxy-5beta-cholanic acid [cytosol] → ADP [cytosol] + H+ [cytosol] + Pi [cytosol] + Isochenodeoxycholic acid; 3beta,7alpha-Dihydroxy-5beta-cholanic acid [extracellular]
   Genes: ABCC2 or ABCB11 or ABCC3 or ABCC4
   Evidence: PMID 25210150, 26579438, 23506869 Closed in the default model.

4005. Isochenodeoxycholic acid transport via bicarbonate countertransport
   HCO3- [cytosol] + Isochenodeoxycholic acid; 3beta,7alpha-Dihydroxy-5beta-cholanic acid [extracellular] → HCO3- [extracellular] + Isochenodeoxycholic acid; 3beta,7alpha-Dihydroxy-5beta-cholanic acid [cytosol]
   Genes: SLCO1B3 or SLCO1B1 or SLC51A or SLC51B
   Evidence: PMID 25210150, 26579438 Closed in the default model.

4006. Isochenodeoxycholic acid transport via sodium cotransport
   2 Na+ [extracellular] + Isochenodeoxycholic acid; 3beta,7alpha-Dihydroxy-5beta-cholanic acid [extracellular] → 2 Na+ [cytosol] + Isochenodeoxycholic acid; 3beta,7alpha-Dihydroxy-5beta-cholanic acid [cytosol]
   Genes: SLC10A1 or SLC10A2
   Evidence: PMID 25210150, 26579438 Closed in the default model.

4007. Isocholic acid ABC bile acid transporter
   ATP [cytosol] + H2O [cytosol] + Isochenodeoxycholic acid; 3beta,7alpha,12alpha-Trihydroxy-5beta-cholanic acid [cytosol] → ADP [cytosol] + H+ [cytosol] + Pi [cytosol] + Isochenodeoxycholic acid; 3beta,7alpha,12alpha-Trihydroxy-5beta-cholanic acid [extracellular]
   Genes: ABCC2 or ABCB11 or ABCC3 or ABCC4
   Evidence: PMID 25210150, 26579438, 23506869 Closed in the default model.

4008. Isocholic acid transport via bicarbonate countertransport
   HCO3- [cytosol] + Isochenodeoxycholic acid; 3beta,7alpha,12alpha-Trihydroxy-5beta-cholanic acid [extracellular] → HCO3- [extracellular] + Isochenodeoxycholic acid; 3beta,7alpha,12alpha-Trihydroxy-5beta-cholanic acid [cytosol]
   Genes: SLCO1B3 or SLCO1B1 or SLC51A or SLC51B
   Evidence: PMID 25210150, 26579438 Closed in the default model.

4009. Isocholic acid transport via sodium cotransport
   2 Na+ [extracellular] + Isochenodeoxycholic acid; 3beta,7alpha,12alpha-Trihydroxy-5beta-cholanic acid [extracellular] → 2 Na+ [cytosol] + Isochenodeoxycholic acid; 3beta,7alpha,12alpha-Trihydroxy-5beta-cholanic acid [cytosol]
   Genes: SLC10A1 or SLC10A2
   Evidence: PMID 25210150, 26579438 Closed in the default model.

4010. Lithocholic acid 3-sulfate ABC bile acid transporter
   ATP [cytosol] + H2O [cytosol] + Lithocholic acid 3-sulfate [cytosol] → ADP [cytosol] + H+ [cytosol] + Pi [cytosol] + Lithocholic acid 3-sulfate [extracellular]
   Genes: ABCC2 or ABCC3 or ABCG2 or ABCC4
   Evidence: PMID 19131563, 25210150 Closed in the default model.

4011. Lithocholic acid 3-sulfate transport via bicarbonate countertransport
   HCO3- [cytosol] + Lithocholic acid 3-sulfate [extracellular] → HCO3- [extracellular] + Lithocholic acid 3-sulfate [cytosol]
   Genes: SLCO1B3 or SLCO1B1
   Evidence: PMID 19131563 Closed in the default model.

4012. Taurocholic acid 3-sulfate ABC bile acid transporter
   ATP [cytosol] + H2O [cytosol] + Taurocholic acid 3-sulfate [cytosol] → ADP [cytosol] + H+ [cytosol] + Pi [cytosol] + Taurocholic acid 3-sulfate [extracellular]
   Genes: ABCC2 or ABCC3 or ABCG2 or ABCC4
   Evidence: PMID 19131563, 25210150 Closed in the default model.

4013. Taurocholic acid 3-sulfate transport via bicarbonate countertransport
   HCO3- [cytosol] + Taurocholic acid 3-sulfate [extracellular] → HCO3- [extracellular] + Taurocholic acid 3-sulfate [cytosol]
   Genes: SLCO1B3 or SLCO1B1
   Evidence: PMID 19131563 Closed in the default model.

4014. Taurochenodeoxycholic acid 3-sulfate ABC bile acid transporter
   ATP [cytosol] + H2O [cytosol] + Taurochenodeoxycholic acid 3-sulfate [cytosol] → ADP [cytosol] + H+ [cytosol] + Pi [cytosol] + Taurochenodeoxycholic acid 3-sulfate [extracellular]
   Genes: ABCC2 or ABCC3 or ABCG2 or ABCC4
   Evidence: PMID 19131563, 25210150 Closed in the default model.

4015. Taurochenodeoxycholic acid 3-sulfate transport via bicarbonate countertransport
   HCO3- [cytosol] + Taurochenodeoxycholic acid 3-sulfate [extracellular] → HCO3- [extracellular] + Taurochenodeoxycholic acid 3-sulfate [cytosol]
   Genes: SLCO1B3 or SLCO1B1
   Evidence: PMID 19131563 Closed in the default model.

4016. Taurodeoxycholic acid 3-sulfate ABC bile acid transporter
   ATP [cytosol] + H2O [cytosol] + Taurodeoxycholic acid 3-sulfate [cytosol] → ADP [cytosol] + H+ [cytosol] + Pi [cytosol] + Taurodeoxycholic acid 3-sulfate [extracellular]
   Genes: ABCC2 or ABCC3 or ABCG2 or ABCC4
   Evidence: PMID 19131563, 25210150 Closed in the default model.

4017. Taurodeoxycholic acid 3-sulfate transport via bicarbonate countertransport
   HCO3- [cytosol] + Taurodeoxycholic acid 3-sulfate [extracellular] → HCO3- [extracellular] + Taurodeoxycholic acid 3-sulfate [cytosol]
   Genes: SLCO1B3 or SLCO1B1
   Evidence: PMID 19131563 Closed in the default model.

4018. taurohyocholic acid ABC bile acid transporter
   ATP [cytosol] + H2O [cytosol] + Taurohyocholic acid; N-(3alpha,6alpha,7alpha-Trihydroxy-5beta-cholan-24-oyl)taurine [cytosol] → ADP [cytosol] + H+ [cytosol] + Pi [cytosol] + Taurohyocholic acid; N-(3alpha,6alpha,7alpha-Trihydroxy-5beta-cholan-24-oyl)taurine [extracellular]
   Genes: ABCC2 or ABCB11 or ABCC3
   Evidence: PMID 25210150, 26579438 Closed in the default model.

4019. taurohyocholic acid transport via bicarbonate countertransport
   HCO3- [cytosol] + Taurohyocholic acid; N-(3alpha,6alpha,7alpha-Trihydroxy-5beta-cholan-24-oyl)taurine [extracellular] → HCO3- [extracellular] + Taurohyocholic acid; N-(3alpha,6alpha,7alpha-Trihydroxy-5beta-cholan-24-oyl)taurine [cytosol]
   Genes: SLCO1B3 or SLCO1B1 or SLC51A or SLC51B
   Evidence: PMID 25210150, 26579438 Closed in the default model.

4020. taurohyocholic acid transport via sodium cotransport
   2 Na+ [extracellular] + Taurohyocholic acid; N-(3alpha,6alpha,7alpha-Trihydroxy-5beta-cholan-24-oyl)taurine [extracellular] → 2 Na+ [cytosol] + Taurohyocholic acid; N-(3alpha,6alpha,7alpha-Trihydroxy-5beta-cholan-24-oyl)taurine [cytosol]
   Genes: SLC10A1 or SLC10A2
   Evidence: PMID 25210150, 26579438 Closed in the default model.

4021. Tauroursodeoxycholic acid 3-sulfate ABC bile acid transporter
   ATP [cytosol] + H2O [cytosol] + Tauroursodeoxycholic acid 3-sulfate [cytosol] → ADP [cytosol] + H+ [cytosol] + Pi [cytosol] + Tauroursodeoxycholic acid 3-sulfate [extracellular]
   Genes: ABCC2 or ABCC3 or ABCG2 or ABCC4
   Evidence: PMID 19131563, 25210150 Closed in the default model.

4022. Tauroursodeoxycholic acid 3-sulfate transport via bicarbonate countertransport
   HCO3- [cytosol] + Tauroursodeoxycholic acid 3-sulfate [extracellular] → HCO3- [extracellular] + Tauroursodeoxycholic acid 3-sulfate [cytosol]
   Genes: SLCO1B3 or SLCO1B1
   Evidence: PMID 19131563 Closed in the default model.

4023. Ursocholic acid ABC bile acid transporter
   ATP [cytosol] + H2O [cytosol] + Ursocholic acid; 3alpha,7beta,12alpha-Trihydroxy-5beta-cholan-24-oic acid; 3alpha,7beta,12alpha-Trihydroxy-5beta-cholanic acid; 7beta-Hydroxyisocholic acid; 7-Epicholic acid [cytosol] → ADP [cytosol] + H+ [cytosol] + Pi [cytosol] + Ursocholic acid; 3alpha,7beta,12alpha-Trihydroxy-5beta-cholan-24-oic acid; 3alpha,7beta,12alpha-Trihydroxy-5beta-cholanic acid; 7beta-Hydroxyisocholic acid; 7-Epicholic acid [extracellular]
   Genes: ABCC2 or ABCB11 or ABCC3 or ABCC4
   Evidence: PMID 25210150, 26579438, 23506869 Closed in the default model.

4024. Ursocholic acid transport via bicarbonate countertransport
   HCO3- [cytosol] + Ursocholic acid; 3alpha,7beta,12alpha-Trihydroxy-5beta-cholan-24-oic acid; 3alpha,7beta,12alpha-Trihydroxy-5beta-cholanic acid; 7beta-Hydroxyisocholic acid; 7-Epicholic acid [extracellular] → HCO3- [extracellular] + Ursocholic acid; 3alpha,7beta,12alpha-Trihydroxy-5beta-cholan-24-oic acid; 3alpha,7beta,12alpha-Trihydroxy-5beta-cholanic acid; 7beta-Hydroxyisocholic acid; 7-Epicholic acid [cytosol]
   Genes: SLCO1B3 or SLCO1B1 or SLC51A or SLC51B
   Evidence: PMID 25210150, 26579438 Closed in the default model.

4025. Ursocholic acid transport via sodium cotransport
   2 Na+ [extracellular] + Ursocholic acid; 3alpha,7beta,12alpha-Trihydroxy-5beta-cholan-24-oic acid; 3alpha,7beta,12alpha-Trihydroxy-5beta-cholanic acid; 7beta-Hydroxyisocholic acid; 7-Epicholic acid [extracellular] → 2 Na+ [cytosol] + Ursocholic acid; 3alpha,7beta,12alpha-Trihydroxy-5beta-cholan-24-oic acid; 3alpha,7beta,12alpha-Trihydroxy-5beta-cholanic acid; 7beta-Hydroxyisocholic acid; 7-Epicholic acid [cytosol]
   Genes: SLC10A1 or SLC10A2
   Evidence: PMID 25210150, 26579438 Closed in the default model.

4026. MAR10082
   ATP [cytosol] + H2O [cytosol] + omega-muricholic acid [cytosol] → ADP [cytosol] + H+ [cytosol] + Pi [cytosol] + omega-muricholic acid [extracellular]
   Genes: ABCB11 or ABCC3
   Evidence: PMID 17404808, 19498215

4027. MAR10118
   2 Na+ [extracellular] + omega-muricholic acid [extracellular] → 2 Na+ [cytosol] + omega-muricholic acid [cytosol]
   Genes: SLC10A1
   Evidence: PMID 17404808, 19498215

4028. MAR10103
   ATP [cytosol] + H2O [cytosol] + hyocholic acid [cytosol] → ADP [cytosol] + H+ [cytosol] + Pi [cytosol] + hyocholic acid [extracellular]
   Genes: ABCB11 or ABCC3
   Evidence: PMID 17404808, 19498215

4029. MAR10119
   2 Na+ [extracellular] + hyocholic acid [extracellular] → 2 Na+ [cytosol] + hyocholic acid [cytosol]
   Genes: SLC10A1
   Evidence: PMID 17404808, 19498215

4030. MAR10110
   ATP [cytosol] + H2O [cytosol] + dehydrocholic acid [cytosol] → ADP [cytosol] + H+ [cytosol] + Pi [cytosol] + dehydrocholic acid [extracellular]
   Genes: ABCB11 or ABCC3
   Evidence: PMID 17404808, 19498215

4031. MAR10120
   2 Na+ [extracellular] + dehydrocholic acid [extracellular] → 2 Na+ [cytosol] + dehydrocholic acid [cytosol]
   Genes: SLC10A1
   Evidence: PMID 17404808, 19498215

4032. MAR10125
   ATP [cytosol] + H2O [cytosol] + tauro-hyodeoxycholic acid [cytosol] → ADP [cytosol] + H+ [cytosol] + Pi [cytosol] + tauro-hyodeoxycholic acid [extracellular]
   Genes: ABCB11 or ABCC3
   Evidence: PMID 17404808, 19498215

4033. MAR10127
   2 Na+ [extracellular] + tauro-hyodeoxycholic acid [extracellular] → 2 Na+ [cytosol] + tauro-hyodeoxycholic acid [cytosol]
   Genes: SLC10A1
   Evidence: PMID 17404808, 19498215

Boundary reactions, extracellular, both ways: lathosterol.

Subsystem: Transport reactions